# Cardiolipin Biosynthesis CL(22:5(7Z,10Z,13Z,16Z,19Z)/16:1(9Z)/18:1(9Z)/20:5(5Z,8Z,11Z,14Z,17Z)) (SMP0689924)

Organism: Rattus norvegicus
Category: Metabolite Pathway / Metabolic

## Summary
Cardiolipin (CL) is an important component of the inner mitochondrial membrane where it constitutes about 20% of the total lipid composition. It is essential for the optimal function of numerous enzymes that are involved in mitochondrial energy metabolism (Wikipedia). Cardiolipin biosynthesis occurs mainly in the mitochondria, but there also exists an alternative synthesis route for CDP-diacylglycerol that takes place in the endoplasmic reticulum. This second route may supplement this pathway. All membrane-localized enzymes are coloured dark green in the image. First, dihydroxyacetone phosphate (or glycerone phosphate) from glycolysis is used by the cytosolic enzyme glycerol-3-phosphate dehydrogenase [NAD(+)] to synthesize sn-glycerol 3-phosphate. Second, the mitochondrial outer membrane enzyme glycerol-3-phosphate acyltransferase esterifies an acyl-group to the sn-1 position of sn-glycerol 3-phosphate to form 1-acyl-sn-glycerol 3-phosphate (lysophosphatidic acid or LPA). Third, the enzyme 1-acyl-sn-glycerol-3-phosphate acyltransferase converts LPA into phosphatidic acid (PA or 1,2-diacyl-sn-glycerol 3-phosphate) by esterifying an acyl-group to the sn-2 position of the glycerol backbone. PA is then transferred to the inner mitochondrial membrane to continue cardiolipin synthesis. Fourth, magnesium-dependent phosphatidate cytidylyltransferase catalyzes the conversion of PA into CDP-diacylglycerol. Fifth, CDP-diacylglycerol--glycerol-3-phosphate 3-phosphatidyltransferase synthesizes phosphatidylglycerophosphate (PGP). Sixth, phosphatidylglycerophosphatase and protein-tyrosine phosphatase dephosphorylates PGP to form phosphatidylglycerol (PG). Last, cardiolipin synthase catalyzes the synthesis of cardiolipin by transferring a phosphatidyl group from a second CDP-diacylglycerol to PG. It requires a divalent metal cation cofactor.

## References
PMID 15057822, PMID 22673903, PMID 15489334, PMID 15632090